One subsystem of GCA_000165735.1 (dienerlab/2026_strain_course), a genome-scale metabolic model of an organism or community that the file does not name: 9 reactions and 1 gene.

1. 4-hydroxybenzaldehyde:NAD+ oxidoreductase, EC 1.2.1.28
   H2O + NAD + p-Hydroxybenzaldehyde <-> 2 H+ + NADH + 4-Hydroxybenzoate  (cytosol)
   Genes: GL538212_1_34

2. 4-Hydroxybenzaldehyde:NADP+ oxidoreductase, EC 1.2.1.96
   H2O + NADP + p-Hydroxybenzaldehyde <-> 2 H+ + NADPH + 4-Hydroxybenzoate  (cytosol)
   Genes: GL538212_1_34

3. Benzaldehyde:NAD+ oxidoreductase, EC 1.2.1.29
   H2O + NAD + Benzaldehyde <-> 2 H+ + NADH + Benzoate  (cytosol)

4. p-Methylbenzaldehyde:NADP+ oxidoreductase, EC 1.2.1.28
   H2O + NADP + p-Tolualdehyde <-> 2 H+ + NADPH + Toluate  (cytosol)
   Genes: GL538212_1_34

5. Benzaldehyde dehydrogenase, EC 1.2.1.28
   H2O + NAD + p-Tolualdehyde <-> 2 H+ + NADH + Toluate  (cytosol)
   Genes: GL538212_1_34

6. rxn03934, EC 1.2.1.28
   H2O + NADP + o-Tolualdehyde <-> 2 H+ + NADPH + o-Toluate  (cytosol)
   Genes: GL538212_1_34

7. rxn03935, EC 1.2.1.28
   H2O + NADP + m-Tolualdehyde <-> 2 H+ + NADPH + m-toluate  (cytosol)
   Genes: GL538212_1_34

8. Benzaldehyde dehydrogenase, EC 1.2.1.28
   H2O + NAD + m-Tolualdehyde <-> 2 H+ + NADH + m-toluate  (cytosol)
   Genes: GL538212_1_34

9. 3-hydroxybenzaldehyde:NAD+ oxidoreductase, EC 1.2.1.28
   H2O + NAD + 3-Hydroxybenzaldehyde <-> 2 H+ + NADH + 3-Hydroxybenzoate  (cytosol)
   Genes: GL538212_1_34

Subsystem: mandelate degradation I